bja00330 in an organism or community that the file does not name
Subsystem of temp_beforeGIMME (diCenzo-Lab/011_2023_Soybean_FBA), a genome-scale metabolic model of an organism or community that the file does not name. It holds 34 reactions and 37 genes.
The model file names no subsystems; reactions are grouped by the subsystem or pathway that their identifiers have in BiGG, VMH, KEGG or MetaCyc, so a group may be only a fragment of its pathway.

1. Bacteroid_ACOTA
   Bacteroid_acorn + Bacteroid_akg => Bacteroid_acg5sa + Bacteroid_glu__L  (cytosol)
   Genes: Bacteroid_blr1098 or Bacteroid_blr4582

2. Bacteroid_AGPR
   Bacteroid_acg5sa + Bacteroid_nadp + Bacteroid_pi => Bacteroid_acg5p + Bacteroid_h + Bacteroid_nadph  (cytosol)
   Genes: Bacteroid_blr4385

3. Bacteroid_ALPHNH
   Bacteroid_allphn + Bacteroid_h2o + 2 Bacteroid_h => 2 Bacteroid_co2 + 2 Bacteroid_nh3  (cytosol)
   Genes: Bacteroid_bll1044

4. Bacteroid_G5SD
   Bacteroid_glu5p + Bacteroid_h + Bacteroid_nadph => Bacteroid_glu5sa + Bacteroid_nadp + Bacteroid_pi  (cytosol)
   Genes: Bacteroid_blr0429

5. Bacteroid_G5SADr
   Bacteroid_glu5sa => Bacteroid_1pyr5c + Bacteroid_h2o + Bacteroid_h  (cytosol)

6. Bacteroid_P5CD
   Bacteroid_1pyr5c + 2 Bacteroid_h2o + Bacteroid_nad => Bacteroid_glu__L + Bacteroid_h + Bacteroid_nadh  (cytosol)
   Genes: Bacteroid_blr2485 and Bacteroid_blr2486 and (Bacteroid_bll0282 or Bacteroid_blr3729) and (Bacteroid_bll0283 or Bacteroid_blr3728)

7. Bacteroid_ACGS
   Bacteroid_accoa + Bacteroid_glu__L => Bacteroid_acglu + Bacteroid_coa + Bacteroid_h  (cytosol)
   Genes: Bacteroid_blr0206

8. Bacteroid_ACGK
   Bacteroid_acglu + Bacteroid_atp => Bacteroid_acg5p + Bacteroid_adp  (cytosol)
   Genes: Bacteroid_blr8101

9. Bacteroid_UREA
   Bacteroid_h2o + 2 Bacteroid_h + Bacteroid_urea => Bacteroid_co2 + 2 Bacteroid_nh3  (cytosol)
   Genes: Bacteroid_blr1454 and Bacteroid_blr1455 and Bacteroid_blr1457

10. Bacteroid_GLU5K
   Bacteroid_atp + Bacteroid_glu__L => Bacteroid_adp + Bacteroid_glu5p  (cytosol)
   Genes: Bacteroid_blr0428

11. Bacteroid_ORNTAC
   Bacteroid_acorn + Bacteroid_glu__L => Bacteroid_acglu + Bacteroid_orn  (cytosol)
   Genes: Bacteroid_blr0206

12. Bacteroid_OCBT
   Bacteroid_cbp + Bacteroid_orn => Bacteroid_citr__L + Bacteroid_h + Bacteroid_pi  (cytosol)

13. Bacteroid_ARGSS
   Bacteroid_asp__L + Bacteroid_atp + Bacteroid_citr__L => Bacteroid_amp + Bacteroid_argsuc + Bacteroid_h + Bacteroid_ppi  (cytosol)
   Genes: Bacteroid_bll0522

14. Bacteroid_ARGSL
   Bacteroid_argsuc => Bacteroid_arg__L + Bacteroid_fum  (cytosol)
   Genes: Bacteroid_blr1381

15. Bacteroid_A4ABUTAT
   Bacteroid_4abut + Bacteroid_arg__L => Bacteroid_4gudbutn + Bacteroid_orn  (cytosol)

16. Bacteroid_GUADB
   Bacteroid_4gudbutn + Bacteroid_h2o => Bacteroid_4abut + Bacteroid_urea  (cytosol)

17. Bacteroid_URCB
   Bacteroid_atp + Bacteroid_hco3 + Bacteroid_urea => Bacteroid_adp + Bacteroid_allphn + Bacteroid_h + Bacteroid_pi  (cytosol)

18. Bacteroid_ORNTA
   Bacteroid_akg + Bacteroid_orn => Bacteroid_glu5sa + Bacteroid_glu__L  (cytosol)
   Genes: Bacteroid_bll2855 or Bacteroid_blr3010

19. Bacteroid_GSADH
   Bacteroid_glu5sa + Bacteroid_h2o + Bacteroid_nad => Bacteroid_glu__L + 2 Bacteroid_h + Bacteroid_nadh  (cytosol)
   Genes: Bacteroid_blr7261

20. Bacteroid_ARGDr
   Bacteroid_arg__L + Bacteroid_h2o => Bacteroid_citr__L + Bacteroid_nh3  (cytosol)
   Genes: Bacteroid_bll7310

21. Bacteroid_ARGN
   Bacteroid_arg__L + Bacteroid_h2o => Bacteroid_orn + Bacteroid_urea  (cytosol)
   Genes: Bacteroid_bll6122

22. Bacteroid_4HGLSD
   Bacteroid_4hglusa + Bacteroid_h2o + Bacteroid_nad => Bacteroid_e4hglu + 2 Bacteroid_h + Bacteroid_nadh  (cytosol)
   Genes: Bacteroid_blr7261

23. Bacteroid_EHGLAT
   Bacteroid_akg + Bacteroid_e4hglu => Bacteroid_4h2oglt + Bacteroid_glu__L  (cytosol)
   Genes: Bacteroid_bll7416 or Bacteroid_blr3619 or Bacteroid_blr3627

24. Bacteroid_EHGLAT2_D
   Bacteroid_4h2oglt + Bacteroid_asp__D => Bacteroid_e4hglu + Bacteroid_oaa  (cytosol)
   Genes: Bacteroid_bll7596

25. Bacteroid_ABOR
   Bacteroid_4abutn + Bacteroid_h2o + Bacteroid_nadp => Bacteroid_4abut + 2 Bacteroid_h + Bacteroid_nadph  (cytosol)
   Genes: Bacteroid_bll4784 or (Bacteroid_bll6322 or Bacteroid_bll7607 or Bacteroid_blr2816 or Bacteroid_blr3776 or Bacteroid_blr5873)

26. Bacteroid_ABUTD
   Bacteroid_4abutn + Bacteroid_h2o + Bacteroid_nad => Bacteroid_4abut + 2 Bacteroid_h + Bacteroid_nadh  (cytosol)
   Genes: Bacteroid_bll4784 or (Bacteroid_bll6322 or Bacteroid_bll7607 or Bacteroid_blr2816 or Bacteroid_blr3776 or Bacteroid_blr5873)

27. Bacteroid_ACODA
   Bacteroid_acorn + Bacteroid_h2o => Bacteroid_ac + Bacteroid_orn  (cytosol)
   Genes: Bacteroid_blr4156 or Bacteroid_blr5449

28. Bacteroid_PHCD
   Bacteroid_1p3h5c + 2 Bacteroid_h2o + Bacteroid_nad => Bacteroid_e4hglu + 2 Bacteroid_h + Bacteroid_nadh  (cytosol)
   Genes: Bacteroid_blr7261

29. Bacteroid_PHCHGS
   Bacteroid_1p3h5c + Bacteroid_h2o => Bacteroid_4hglusa  (cytosol)

30. Bacteroid_PPAT
   Bacteroid_ptrc + Bacteroid_pyr => Bacteroid_4abutn + Bacteroid_ala__L  (cytosol)

31. Bacteroid_PRO1x
   Bacteroid_nad + Bacteroid_pro__L => Bacteroid_1pyr5c + 2 Bacteroid_h + Bacteroid_nadh  (cytosol)
   Genes: Bacteroid_blr7454

32. Bacteroid_PROAKGOX1
   Bacteroid_akg + Bacteroid_o2 + Bacteroid_pro__L => Bacteroid_4hpro_LT + Bacteroid_co2 + Bacteroid_succ  (cytosol)

33. Bacteroid_HPRO
   Bacteroid_4hpro_LT + Bacteroid_nad => Bacteroid_1p3h5c + Bacteroid_h + Bacteroid_nadh  (cytosol)
   Genes: Bacteroid_blr7454

34. Bacteroid_PROD2
   Bacteroid_acceptor + Bacteroid_pro__L => Bacteroid_1pyr5c + Bacteroid_donorh2 + Bacteroid_h  (cytosol)
   Genes: Bacteroid_blr7261

Genes: Bacteroid_blr7261, Bacteroid_bll4784, Bacteroid_bll6322, Bacteroid_bll7607, Bacteroid_blr2816, Bacteroid_blr3776, Bacteroid_blr5873, Bacteroid_blr8101, Bacteroid_blr0206, Bacteroid_blr4156, Bacteroid_blr5449, Bacteroid_blr1098, Bacteroid_blr4582, Bacteroid_blr4385, Bacteroid_bll1044, Bacteroid_bll7310, Bacteroid_bll6122, Bacteroid_blr1381, Bacteroid_bll0522, Bacteroid_bll7416, Bacteroid_blr3619, Bacteroid_blr3627, Bacteroid_bll7596, Bacteroid_blr0429, Bacteroid_blr0428, Bacteroid_blr7454, Bacteroid_bll2855, Bacteroid_blr3010, Bacteroid_blr2485, Bacteroid_blr2486, Bacteroid_bll0282, Bacteroid_blr3729, Bacteroid_bll0283, Bacteroid_blr3728, Bacteroid_blr1454, Bacteroid_blr1455, Bacteroid_blr1457